A KEGG organism pathway
Organism: Microbacterium suwonense (Prokaryotes > Bacteria > Actinomycetota > Microbacterium) (part 6 of 6)
The steps and any description are KEGG's general ones. This genome's genes are matched to them by orthology.

Further reactions:
- Starch <=> Dextrin. Starch <=> Dextrin + Maltose (R02112, EC 3.2.1.133). Catalysed by cyclomaltodextrinase / maltogenic alpha-amylase / neopullulanase: nplT (GCM10025863_20970).
- Cyclomaltodextrin <=> Maltodextrin. Cyclomaltodextrin + H2O <=> Maltodextrin (R03122, EC 3.2.1.54). Catalysed by cyclomaltodextrinase / maltogenic alpha-amylase / neopullulanase: nplT.
- Maltodextrin <=> Maltose. Maltodextrin + H2O <=> Maltose (R11262, EC 3.2.1.133). Catalysed by cyclomaltodextrinase / maltogenic alpha-amylase / neopullulanase: nplT.
- Maltose <=> D-Glucose. Maltose + H2O <=> 2 D-Glucose (R00028, EC 3.2.1.20). Catalysed by alpha-glucosidase: malZ, GCM10025863_23200.
- Tetrahydrobiopterin <=> 7,8-Dihydrobiopterin. Tetrahydrobiopterin + NADP+ <=> 7,8-Dihydrobiopterin + NADPH + H+ (R11765, EC 1.5.1.3). Catalysed by dihydrofolate reductase: folA.
- L-Ornithine <=> L-Proline. L-Ornithine <=> L-Proline + Ammonia (R00671, EC 4.3.1.12). Catalysed by ornithine cyclodeaminase: ocd (GCM10025863_17010).
- Naringenin 7-O-beta-D-glucoside <=> Naringin. Naringin + H2O <=> Naringenin 7-O-beta-D-glucoside + beta-L-Rhamnose (R13064, EC 3.2.1.40). Catalysed by alpha-L-rhamnosidase: GCM10025863_27110.
- Naringenin <=> Naringenin 7-O-beta-D-glucoside. Naringenin 7-O-beta-D-glucoside + H2O <=> Naringenin + beta-D-Glucose (R13081, EC 3.2.1.21). Catalysed by beta-glucosidase: GCM10025863_16900, bglB, GCM10025863_26190, GCM10025863_27880.
- (S)-4-Hydroxymandelonitrile <=> Dhurrin. Dhurrin + H2O <=> (S)-4-Hydroxymandelonitrile + beta-D-Glucose (R10035, EC 3.2.1.21). Catalysed by beta-glucosidase: GCM10025863_16900, bglB, GCM10025863_26190, GCM10025863_27880.
- Sphinganine 1-phosphate <=> Ethanolamine phosphate. Sphinganine 1-phosphate <=> Ethanolamine phosphate + Hexadecanal (R02464, EC 4.1.2.27). Catalysed by sphinganine-1-phosphate aldolase: GCM10025863_17500.
- Reduced FMN <=> FMN. Reduced FMN + NADP+ <=> FMN + NADPH + H+ (R05706, EC 1.5.1.38). Catalysed by FMN reductase: GCM10025863_02850, GCM10025863_11930.
- 2-Hydroxyhepta-2,4-dienedioate <=> 2,4-Dihydroxyhept-2-enedioate. 2-Hydroxyhepta-2,4-dienedioate + H2O <=> 2,4-Dihydroxyhept-2-enedioate (R06897, EC 4.2.1.-). Catalysed by 2-oxo-hept-3-ene-1,7-dioate hydratase: hpcG (GCM10025863_16530).
- 2-Oxohept-3-enedioate <=> 2,4-Dihydroxyhept-2-enedioate. 2-Oxohept-3-enedioate + H2O <=> 2,4-Dihydroxyhept-2-enedioate (R04132, EC 4.2.1.-). Catalysed by 2-oxo-hept-3-ene-1,7-dioate hydratase: hpcG.
- 5-Oxoproline <=> L-Glutamate. ATP + 5-Oxoproline + 2 H2O <=> ADP + Orthophosphate + L-Glutamate (R00251, EC 3.5.2.9). Catalysed by 5-oxoprolinase (ATP-hydrolysing) subunit A: GCM10025863_23060.
- Streptomycin 6-phosphate <=> Streptomycin. ATP + Streptomycin <=> ADP + Streptomycin 6-phosphate (R02225, EC 2.7.1.72). Catalysed by streptomycin 6-kinase: GCM10025863_02160.
- Propanoate <=> Propanoyl-CoA. ATP + Propanoate + CoA <=> AMP + Diphosphate + Propanoyl-CoA (R00925, EC 6.2.1.1). Catalysed by acetyl-CoA synthetase: acsA, acs.
- Propanoate <=> Propanoyl phosphate. ATP + Propanoate <=> ADP + Propanoyl phosphate (R01353, EC 2.7.2.1). Catalysed by acetate kinase: ackA.
- D-Tagatose 6-phosphate <=> D-Tagatose 1,6-bisphosphate. D-Tagatose 6-phosphate + ATP <=> D-Tagatose 1,6-bisphosphate + ADP (R03236, EC 2.7.1.11). Catalysed by ATP-dependent phosphofructokinase / diphosphate-dependent phosphofructokinase: GCM10025863_12150.
- myo-Inositol 4-phosphate <=> myo-Inositol. myo-Inositol 4-phosphate + H2O <=> myo-Inositol + Orthophosphate (R01186, EC 3.1.3.25). Catalysed by myo-inositol-1(or 4)-monophosphatase: suhB, GCM10025863_29940, GCM10025863_29960.
- 4-Aminobutyraldehyde <=> 4-Aminobutanoate. 4-Aminobutyraldehyde + NADP+ + H2O <=> 4-Aminobutanoate + NADPH + H+ (R01986, EC 1.2.1.3). Catalysed by aldehyde dehydrogenase (NAD+): GCM10025863_05710, GCM10025863_19370.
- 4-Aminobutyraldehyde <=> 4-Aminobutanoate. 4-Aminobutyraldehyde + NAD+ + H2O <=> 4-Aminobutanoate + NADH + H+ (R02549, EC 1.2.1.3). Catalysed by aldehyde dehydrogenase (NAD+): GCM10025863_05710, GCM10025863_19370.
- Putrescine <=> N-Acetylputrescine. Acetyl-CoA + Putrescine <=> CoA + N-Acetylputrescine (R01154, EC 2.3.1.57). Catalysed by diamine N-acetyltransferase: GCM10025863_16840.
- N-Methylhydantoin <=> N-Carbamoylsarcosine. ATP + N-Methylhydantoin + 2 H2O <=> ADP + Orthophosphate + N-Carbamoylsarcosine (R03187, EC 3.5.2.14). Catalysed by N-methylhydantoinase A: GCM10025863_26020; N-methylhydantoinase B: GCM10025863_26030.
- L-Glutamate 5-semialdehyde <=> L-Glutamate. L-Glutamate 5-semialdehyde + NAD+ + H2O <=> L-Glutamate + NADH + H+ (R00245, EC 1.2.1.88). Catalysed by RHH-type transcriptional regulator, proline utilization regulon repressor / proline dehydrogenase / delta 1-pyrroline-5-carboxylate dehydrogenase: GCM10025863_30220, GCM10025863_30340.
- D-Galactose <=> D-Tagatose (R13545, EC 5.3.1.4). Catalysed by L-arabinose isomerase: araA.
- UDP-L-arabinose <=> UDP-L-arabinofuranose (R09009, EC 5.4.99.9). Catalysed by UDP-galactopyranose mutase: GCM10025863_14020.
- Arabinan <=> L-Arabinose. Arabinan + H2O <=> Arabinan + L-Arabinose (R01762, EC 3.2.1.55). Catalysed by alpha-L-arabinofuranosidase: abf2 (GCM10025863_21140), abfA3 (GCM10025863_29530).
- Lactose <=> alpha-D-Glucose + D-Galactose. Lactose + H2O <=> alpha-D-Glucose + D-Galactose (R01678, EC 3.2.1.23). Catalysed by beta-galactosidase: GCM10025863_21170, GCM10025863_29440, GCM10025863_29450.
- Raffinose <=> Melibiose. Raffinose + H2O <=> Melibiose + D-Fructose (R02410, EC 3.2.1.26). Catalysed by beta-fructofuranosidase: GCM10025863_27610, GCM10025863_27630.
- Stachyose <=> D-Gal alpha 1->6D-Gal alpha 1->6D-Glucose. Stachyose + H2O <=> D-Gal alpha 1->6D-Gal alpha 1->6D-Glucose + D-Fructose (R03635, EC 3.2.1.26). Catalysed by beta-fructofuranosidase: GCM10025863_27610, GCM10025863_27630.
- sn-Glycerol 3-phosphate <=> Glycerol. sn-Glycerol 3-phosphate + H2O <=> Glycerol + Orthophosphate (R00841, EC 3.1.3.21). Catalysed by glycerol-1-phosphatase: GCM10025863_04400.
- sn-Glycerol 3-phosphate <=> Glycerone phosphate. sn-Glycerol 3-phosphate + NAD+ <=> Glycerone phosphate + NADH + H+ (R00842, EC 1.1.1.94). Catalysed by glycerol-3-phosphate dehydrogenase (NAD(P)+): gpsA (GCM10025863_10840).
- sn-Glycerol 3-phosphate <=> Glycerone phosphate. sn-Glycerol 3-phosphate + NADP+ <=> Glycerone phosphate + NADPH + H+ (R00844, EC 1.1.1.94). Catalysed by glycerol-3-phosphate dehydrogenase (NAD(P)+): gpsA.
- sn-Glycerol 3-phosphate <=> Glycerol. ATP + Glycerol <=> ADP + sn-Glycerol 3-phosphate (R00847, EC 2.7.1.30). Catalysed by glycerol kinase: glpK (GCM10025863_10530).
- sn-Glycerol 3-phosphate <=> Glycerone phosphate. sn-Glycerol 3-phosphate + FAD <=> Glycerone phosphate + FADH2 (R00848, EC 1.1.5.3). Catalysed by glycerol-3-phosphate dehydrogenase: GCM10025863_08190, GCM10025863_10520.
- Acylglycerone phosphate <=> O-Alkylglycerone phosphate. Acylglycerone phosphate + Long-chain alcohol <=> O-Alkylglycerone phosphate + Long-chain acid anion (R04311, EC 2.5.1.26). Catalysed by alkyldihydroxyacetonephosphate synthase: GCM10025863_08220.
- 1,2-Diacyl-sn-glycerol <=> Phosphatidate. ATP + 1,2-Diacyl-sn-glycerol <=> ADP + Phosphatidate (R02240, EC 2.7.1.107). Catalysed by diacylglycerol kinase (ATP): GCM10025863_08230.
- N-Acetyl-D-glucosamine 6-phosphate <=> D-Glucosamine 6-phosphate. N-Acetyl-D-glucosamine 6-phosphate + H2O <=> D-Glucosamine 6-phosphate + Acetate (R02059, EC 3.5.1.25). Catalysed by N-acetylglucosamine-6-phosphate deacetylase: GCM10025863_16730, GCM10025863_16740.
- N-Acetyl-D-glucosamine 6-phosphate <=> N-Acetylmuramic acid 6-phosphate. (R)-Lactate + N-Acetyl-D-glucosamine 6-phosphate <=> N-Acetylmuramic acid 6-phosphate + H2O (R08555, EC 4.2.1.126). Catalysed by N-acetylmuramic acid 6-phosphate etherase: GCM10025863_03760.
- CDP-diacylglycerol <=> Phosphatidylglycerophosphate. CDP-diacylglycerol + sn-Glycerol 3-phosphate <=> CMP + Phosphatidylglycerophosphate (R01801, EC 2.7.8.5). Catalysed by CDP-diacylglycerol---glycerol-3-phosphate 3-phosphatidyltransferase: pgsA3 (GCM10025863_11700).
- Cardiolipin <=> Phosphatidylglycerol. 2 Phosphatidylglycerol <=> Cardiolipin + Glycerol (R07390, EC 2.7.8.-). Catalysed by cardiolipin synthase A/B: GCM10025863_21480.
- D-Glucose 6-phosphate <=> D-Glucose. ATP + D-Glucose <=> ADP + D-Glucose 6-phosphate (R00299, EC 2.7.1.2). Catalysed by glucokinase: GCM10025863_11280, glk.
- D-Glucose 6-phosphate <=> D-Fructose 6-phosphate (R00771, EC 5.3.1.9). Catalysed by glucose-6-phosphate isomerase: pgi_1, pgi_2.
- Lactosylceramide <=> Glucosylceramide. Lactosylceramide + H2O <=> Glucosylceramide + D-Galactose (R03355, EC 3.2.1.23). Catalysed by beta-galactosidase: GCM10025863_21170, GCM10025863_29440, GCM10025863_29450.
- Glutathione <=> Cys-Gly. Glutathione + H2O <=> Cys-Gly + L-Glutamate (R00494, EC 3.4.19.13). Catalysed by gamma-glutamyltranspeptidase / glutathione hydrolase: ggt (GCM10025863_26110).
- Cys-Gly <=> Glycine + L-Cysteine. Cys-Gly + H2O <=> L-Cysteine + Glycine (R00899, EC 3.4.11.1, 3.4.11.2). Catalysed by leucyl aminopeptidase: GCM10025863_07940; aminopeptidase N: GCM10025863_07460, GCM10025863_11010.
- Glutathione <=> (5-L-Glutamyl)-L-amino acid. Glutathione + L-Amino acid <=> Cys-Gly + (5-L-Glutamyl)-L-amino acid (R01262, EC 2.3.2.2). Catalysed by gamma-glutamyltranspeptidase / glutathione hydrolase: ggt.
- R-S-Glutathione <=> R-S-Cysteinylglycine. R-S-Glutathione + H2O <=> R-S-Cysteinylglycine + L-Glutamate (R03916, EC 2.3.2.2). Catalysed by gamma-glutamyltranspeptidase / glutathione hydrolase: ggt.
- R-S-Cysteinylglycine <=> S-Substituted L-cysteine. R-S-Cysteinylglycine + H2O <=> S-Substituted L-cysteine + Glycine (R04951, EC 3.4.11.1, 3.4.11.2). Catalysed by leucyl aminopeptidase: GCM10025863_07940; aminopeptidase N: GCM10025863_07460, GCM10025863_11010.
- Glutathione disulfide <=> Glutathione. Hydrogen peroxide + 2 Glutathione <=> Glutathione disulfide + 2 H2O (R00274, EC 1.11.1.9). Catalysed by glutathione peroxidase: GCM10025863_06760.
- L-Fucose <=> L-Fucono-1,5-lactone. L-Fucose + NAD+ <=> L-Fucono-1,5-lactone + NADH + H+ (R08926, EC 1.1.1.122). Catalysed by D-threo-aldose 1-dehydrogenase: GCM10025863_29130.
- Nitroalkane <=> Nitrite. Ethylnitronate + Oxygen + Reduced FMN <=> Acetaldehyde + Nitrite + FMN + H2O (R00025, EC 1.13.12.16). Catalysed by nitronate monooxygenase: GCM10025863_31390.
- Peptide <=> L-Proline. Peptide + H2O <=> L-Proline + Peptide (R00135, EC 3.4.11.5). Catalysed by proline iminopeptidase: pip_1 (GCM10025863_14600), pip_2 (GCM10025863_21860).
- ITP <=> IMP. ITP + H2O <=> IMP + Diphosphate (R00720, EC 3.6.1.66). Catalysed by XTP/dITP diphosphohydrolase: GCM10025863_03800.
- ITP <=> IDP. ATP + IDP <=> ADP + ITP (R00722, EC 2.7.4.6). Catalysed by nucleoside-diphosphate kinase: ndk.
- Dolichyl phosphate D-mannose <=> GDP-mannose + Dolichyl phosphate. GDP-mannose + Dolichyl phosphate <=> GDP + Dolichyl phosphate D-mannose (R01009, EC 2.4.1.83). Catalysed by dolichol-phosphate mannosyltransferase: GCM10025863_21790.
- D-Ribose <=> D-Ribose 5-phosphate. ATP + D-Ribose <=> ADP + D-Ribose 5-phosphate (R01051, EC 2.7.1.15). Catalysed by ribokinase: rbsK (GCM10025863_29050).
- O-Acetyl-L-homoserine <=> L-Homocysteine. O-Acetyl-L-homoserine + Hydrogen sulfide <=> L-Homocysteine + Acetate (R01287, EC 2.5.1.49). Catalysed by O-acetylhomoserine (thiol)-lyase: GCM10025863_02710, GCM10025863_13140.
- D-Xylose <=> D-Xylulose (R01432, EC 5.3.1.5). Catalysed by xylose isomerase: xylA.
- D-Xylose <=> Xylitol. Xylitol + Oxygen <=> D-Xylose + Hydrogen peroxide (R07152, EC 1.1.3.41). Catalysed by alditol oxidase: GCM10025863_29740.
- Deoxycytidine <=> dCMP. dCMP + H2O <=> Deoxycytidine + Orthophosphate (R01664, EC 3.1.3.5). Catalysed by 5'-nucleotidase: GCM10025863_17380.
- O-Acetyl-L-homoserine <=> L-Homoserine. Acetyl-CoA + L-Homoserine <=> CoA + O-Acetyl-L-homoserine (R01776, EC 2.3.1.31). Catalysed by homoserine O-acetyltransferase/O-succinyltransferase: metX.
- O-Acetyl-L-homoserine <=> L-Homocysteine. O-Acetyl-L-homoserine + Thiosulfate + Thioredoxin + H+ <=> L-Homocysteine + Sulfite + Thioredoxin disulfide + Acetate (R02026). Catalysed by cystathionine gamma-synthase: metB_1, metB_2; O-acetylhomoserine (thiol)-lyase: GCM10025863_02710, GCM10025863_13140.
- Imidazole-4-acetaldehyde <=> Imidazole-4-acetate. Imidazole-4-acetaldehyde + NAD+ + H2O <=> Imidazole-4-acetate + NADH + H+ (R04065, EC 1.2.1.3). Catalysed by aldehyde dehydrogenase (NAD+): GCM10025863_05710, GCM10025863_19370.
- Mannitol <=> D-Mannitol 1-phosphate. D-Mannitol 1-phosphate + H2O <=> Mannitol + Orthophosphate (R02167, EC 3.1.3.22). Catalysed by mannitol-1-/sugar-/sorbitol-6-phosphatase: GCM10025863_16130.
- D-Mannitol 1-phosphate <=> D-Fructose 6-phosphate. D-Mannitol 1-phosphate + NAD+ <=> D-Fructose 6-phosphate + NADH + H+ (R00758, EC 1.1.1.17). Catalysed by mannitol-1-phosphate 5-dehydrogenase: mtlD (GCM10025863_03410).
- Nicotinamide-beta-riboside <=> Nicotinamide. Nicotinamide-beta-riboside + Orthophosphate <=> Nicotinamide + alpha-D-Ribose 1-phosphate (R02294, EC 2.4.2.1). Catalysed by purine-nucleoside phosphorylase: GCM10025863_03520.
- Nicotinamide-beta-riboside <=> Nicotinamide D-ribonucleotide. Nicotinamide D-ribonucleotide + H2O <=> Nicotinamide-beta-riboside + Orthophosphate (R02323, EC 3.1.3.5). Catalysed by 5'-nucleotidase: GCM10025863_17380.
- Nicotinamide D-ribonucleotide <=> NAD+. ATP + Nicotinamide D-ribonucleotide <=> Diphosphate + NAD+ (R00137, EC 2.7.7.18). Catalysed by nicotinate-nucleotide adenylyltransferase: nadD.
- Nicotinamide D-ribonucleotide <=> Nicotinate D-ribonucleotide. Nicotinamide D-ribonucleotide + H2O <=> Nicotinate D-ribonucleotide + Ammonia (R02322, EC 3.5.1.42). Catalysed by nicotinamide-nucleotide amidase: GCM10025863_11690.
- L-Rhamnose <=> L-Rhamnulose (R02437, EC 5.3.1.14). Catalysed by L-rhamnose isomerase / sugar isomerase: rhaI (GCM10025863_21390).
- L-Rhamnulose <=> L-Rhamnulose 1-phosphate. ATP + L-Rhamnulose <=> ADP + L-Rhamnulose 1-phosphate (R03014, EC 2.7.1.5). Catalysed by rhamnulokinase: rhaB.
- Deoxycytidine <=> Deoxyuridine. Deoxycytidine + H2O <=> Deoxyuridine + Ammonia (R02485, EC 3.5.4.5). Catalysed by cytidine deaminase: GCM10025863_03370.
- Deoxyuridine <=> dUMP. ATP + Deoxyuridine <=> ADP + dUMP (R02099, EC 2.7.1.21). Catalysed by thymidine kinase: GCM10025863_00880.
- Deoxyuridine <=> dUMP. dUMP + H2O <=> Deoxyuridine + Orthophosphate (R02102, EC 3.1.3.5). Catalysed by 5'-nucleotidase: GCM10025863_17380.
- Deoxyuridine <=> Uracil. Deoxyuridine + Orthophosphate <=> Uracil + 2-Deoxy-D-ribose 1-phosphate (R02484, EC 2.4.2.4, 2.4.2.1). Catalysed by thymidine phosphorylase: GCM10025863_03380; purine-nucleoside phosphorylase: GCM10025863_03520.
- Mannitol <=> D-Mannitol 1-phosphate. Protein N(pi)-phospho-L-histidine + Mannitol <=> Protein histidine + D-Mannitol 1-phosphate (R02704, EC 2.7.1.197). Catalysed by mannitol PTS system EIIA component: GCM10025863_03420; mannitol PTS system EIICBA or EIICB component: mtlA (GCM10025863_03430).
- beta-D-Fructose 6-phosphate <=> alpha-D-Glucose 6-phosphate. alpha-D-Glucose 6-phosphate <=> beta-D-Fructose 6-phosphate (R02740, EC 5.3.1.9). Catalysed by glucose-6-phosphate isomerase: pgi_1, pgi_2.
- 2-Deoxy-D-ribose 5-phosphate <=> D-Glyceraldehyde 3-phosphate. 2-Deoxy-D-ribose 5-phosphate <=> D-Glyceraldehyde 3-phosphate + Acetaldehyde (R01066, EC 4.1.2.4). Catalysed by deoxyribose-phosphate aldolase: deoC (GCM10025863_05700).
- 2-Deoxy-D-ribose 5-phosphate <=> Deoxyribose. 2-Deoxy-D-ribose 5-phosphate + ADP <=> Deoxyribose + ATP (R02750, EC 2.7.1.15). Catalysed by ribokinase: rbsK.
- 3-Oxoacyl-[acyl-carrier protein] <=> (3R)-3-Hydroxyacyl-[acyl-carrier protein]. (3R)-3-Hydroxyacyl-[acyl-carrier protein] + NADP+ <=> 3-Oxoacyl-[acyl-carrier protein] + NADPH + H+ (R02767, EC 1.1.1.100). Catalysed by 3-oxoacyl-[acyl-carrier protein] reductase: GCM10025863_07280.
- UDP-N-acetylmuramoyl-L-alanine <=> UDP-N-acetylmuramoyl-L-alanyl-D-glutamate. ATP + UDP-N-acetylmuramoyl-L-alanine + D-Glutamate <=> ADP + Orthophosphate + UDP-N-acetylmuramoyl-L-alanyl-D-glutamate (R02783, EC 6.3.2.9). Catalysed by UDP-N-acetylmuramoylalanine--D-glutamate ligase: murD (GCM10025863_05110).
- UDP-N-acetylmuramoyl-L-alanyl-gamma-D-glutamyl-L-lysine <=> UDPMurNAc(oyl-L-Ala-D-gamma-Glu-L-Lys-D-Ala-D-Ala). ATP + UDP-N-acetylmuramoyl-L-alanyl-gamma-D-glutamyl-L-lysine + D-Alanyl-D-alanine <=> ADP + Orthophosphate + UDPMurNAc(oyl-L-Ala-D-gamma-Glu-L-Lys-D-Ala-D-Ala) (R04573, EC 6.3.2.10). Catalysed by UDP-N-acetylmuramoyl-tripeptide--D-alanyl-D-alanine ligase: GCM10025863_05080.
- UDPMurNAc(oyl-L-Ala-D-gamma-Glu-L-Lys-D-Ala-D-Ala) <=> MurAc(oyl-L-Ala-D-gamma-Glu-L-Lys-D-Ala-D-Ala)-diphospho-undecaprenol. UDPMurNAc(oyl-L-Ala-D-gamma-Glu-L-Lys-D-Ala-D-Ala) + di-trans,poly-cis-Undecaprenyl phosphate <=> UMP + MurAc(oyl-L-Ala-D-gamma-Glu-L-Lys-D-Ala-D-Ala)-diphospho-undecaprenol (R05629, EC 2.7.8.13). Catalysed by phospho-N-acetylmuramoyl-pentapeptide-transferase: mraY.
- MurAc(oyl-L-Ala-D-gamma-Glu-L-Lys-D-Ala-D-Ala)-diphospho-undecaprenol <=> Undecaprenyl-diphospho-N-acetylmuramoyl-(N-acetylglucosamine)-L-alanyl-gamma-D-glutamyl-L-lysyl-D-alanyl-D-alanine. MurAc(oyl-L-Ala-D-gamma-Glu-L-Lys-D-Ala-D-Ala)-diphospho-undecaprenol + UDP-N-acetyl-alpha-D-glucosamine <=> Undecaprenyl-diphospho-N-acetylmuramoyl-(N-acetylglucosamine)-L-alanyl-gamma-D-glutamyl-L-lysyl-D-alanyl-D-alanine + UDP (R05662, EC 2.4.1.227). Catalysed by UDP-N-acetylglucosamine--N-acetylmuramyl-(pentapeptide) pyrophosphoryl-undecaprenol N-acetylglucosamine transferase: murG.
- Undecaprenyl-diphospho-N-acetylmuramoyl-(N-acetylglucosamine)-L-alanyl-gamma-D-glutamyl-L-lysyl-D-alanyl-D-alanine <=> Undecaprenyl-diphospho-N-acetylmuramoyl-(N-acetylglucosamine)-L-alanyl-D-isoglutaminyl-L-lysyl-D-alanyl-D-alanine. ATP + Undecaprenyl-diphospho-N-acetylmuramoyl-(N-acetylglucosamine)-L-alanyl-gamma-D-glutamyl-L-lysyl-D-alanyl-D-alanine + Ammonia <=> ADP + Orthophosphate + Undecaprenyl-diphospho-N-acetylmuramoyl-(N-acetylglucosamine)-L-alanyl-D-isoglutaminyl-L-lysyl-D-alanyl-D-alanine (R05030, EC 6.3.5.13). Catalysed by lipid II isoglutaminyl synthase (glutamine-hydrolysing): GCM10025863_07970.
- XTP <=> Xanthosine 5'-phosphate. XTP + H2O <=> Xanthosine 5'-phosphate + Diphosphate (R02720, EC 3.6.1.66). Catalysed by XTP/dITP diphosphohydrolase: GCM10025863_03800.
- Pantetheine <=> Pantetheine 4'-phosphate. ATP + Pantetheine <=> ADP + Pantetheine 4'-phosphate (R02971, EC 2.7.1.33). Catalysed by type I pantothenate kinase: coaA.
- UDP-N-acetylmuramoyl-L-alanine <=> UDP-N-acetylmuramate. ATP + UDP-N-acetylmuramate + L-Alanine <=> ADP + Orthophosphate + UDP-N-acetylmuramoyl-L-alanine (R03193, EC 6.3.2.8). Catalysed by UDP-N-acetylmuramate--alanine ligase: murC (GCM10025863_05140).
- O-Acetyl-L-homoserine <=> L-Cystathionine. O-Acetyl-L-homoserine + L-Cysteine <=> L-Cystathionine + Acetate (R03217, EC 2.5.1.48). Catalysed by cystathionine gamma-synthase: metB_1, metB_2.
- 4-Trimethylammoniobutanal <=> 4-Trimethylammoniobutanoate. 4-Trimethylammoniobutanal + NAD+ + H2O <=> 4-Trimethylammoniobutanoate + NADH + H+ (R03283, EC 1.2.1.3). Catalysed by aldehyde dehydrogenase (NAD+): GCM10025863_05710, GCM10025863_19370.
- 3-(2,3-Dihydroxyphenyl)propanoate <=> 2-Hydroxy-6-oxonona-2,4-diene-1,9-dioate. 3-(2,3-Dihydroxyphenyl)propanoate + Oxygen <=> 2-Hydroxy-6-oxonona-2,4-diene-1,9-dioate (R04376, EC 1.13.11.16). Catalysed by 2,3-dihydroxyphenylpropionate 1,2-dioxygenase: GCM10025863_18970.
- Carbamate <=> Carbamoyl phosphate. ATP + Carbamate <=> ADP + Carbamoyl phosphate (R01395, EC 6.3.5.5). Catalysed by carbamoyl-phosphate synthase large subunit: carB; carbamoyl-phosphate synthase small subunit: carA.
- D-Allose 6-phosphate <=> D-Allulose 6-phosphate (R09030, EC 5.3.1.6). Catalysed by ribose 5-phosphate isomerase B: GCM10025863_07480.
- 2-Dehydro-3-deoxy-L-fuconate <=> L-Fuconate. L-Fuconate <=> 2-Dehydro-3-deoxy-L-fuconate + H2O (R03688, EC 4.2.1.68). Catalysed by L-fuconate dehydratase: GCM10025863_29120.
- Glutaminyl-tRNA <=> L-Glutamyl-tRNA(Gln). Glutaminyl-tRNA + L-Glutamate + Orthophosphate + ADP <=> L-Glutamyl-tRNA(Gln) + L-Glutamine + ATP + H2O (R03905, EC 6.3.5.7). Catalysed by aspartyl-tRNA(Asn)/glutamyl-tRNA(Gln) amidotransferase subunit A: gatA (GCM10025863_10020); aspartyl-tRNA(Asn)/glutamyl-tRNA(Gln) amidotransferase subunit B: gatB (GCM10025863_10010); aspartyl-tRNA(Asn)/glutamyl-tRNA(Gln) amidotransferase subunit C: gatC (GCM10025863_10030).
- 3-Hydroxyisovaleryl-CoA <=> 3-Methylcrotonyl-CoA. 3-Hydroxyisovaleryl-CoA <=> 3-Methylcrotonyl-CoA + H2O (R04137, EC 4.2.1.17). Catalysed by enoyl-CoA hydratase: GCM10025863_30060.
- (2S,3S)-3-Hydroxy-2-methylbutanoyl-CoA <=> 2-Methylbut-2-enoyl-CoA. (2S,3S)-3-Hydroxy-2-methylbutanoyl-CoA <=> 2-Methylbut-2-enoyl-CoA + H2O (R04204, EC 4.2.1.17). Catalysed by enoyl-CoA hydratase: GCM10025863_30060.
- 2-Methylbut-2-enoyl-CoA <=> (S)-2-Methylbutanoyl-CoA. (S)-2-Methylbutanoyl-CoA + Acceptor <=> 2-Methylbut-2-enoyl-CoA + Reduced acceptor (R03172, EC 1.3.8.5, 1.3.8.7). Catalysed by acyl-CoA dehydrogenase: GCM10025863_22660; short-chain 2-methylacyl-CoA dehydrogenase: GCM10025863_09670.
- 3-(3-Hydroxyphenyl)propanoic acid <=> 3-(2,3-Dihydroxyphenyl)propanoate. 3-(3-Hydroxyphenyl)propanoic acid + Oxygen + NADH + H+ <=> 3-(2,3-Dihydroxyphenyl)propanoate + H2O + NAD+ (R06786, EC 1.14.13.127). Catalysed by 3-(3-hydroxy-phenyl)propionate hydroxylase: GCM10025863_18870, mhpA_2.
- Phenylpropanoate <=> cis-3-(Carboxy-ethyl)-3,5-cyclo-hexadiene-1,2-diol. Phenylpropanoate + Oxygen + NADH + H+ <=> cis-3-(Carboxy-ethyl)-3,5-cyclo-hexadiene-1,2-diol + NAD+ (R06782, EC 1.14.12.19). Catalysed by 3-phenylpropionate/trans-cinnamate dioxygenase ferredoxin reductase component: GCM10025863_20660; 3-phenylpropionate/trans-cinnamate dioxygenase ferredoxin component: GCM10025863_07060.
- 5-Hydroxyindoleacetaldehyde <=> 5-Hydroxyindoleacetate. 5-Hydroxyindoleacetaldehyde + NAD+ + H2O <=> 5-Hydroxyindoleacetate + H+ + NADH (R04903, EC 1.2.1.3). Catalysed by aldehyde dehydrogenase (NAD+): GCM10025863_05710, GCM10025863_19370.
- L-Selenocysteine <=> L-Selenocystathionine. O-Phosphorylhomoserine + L-Selenocysteine <=> L-Selenocystathionine + Orthophosphate (R04944, EC 2.5.1.48). Catalysed by cystathionine gamma-synthase: metB_1, metB_2.
- L-Selenocystathionine <=> Selenohomocysteine. L-Selenocystathionine + H2O <=> Selenohomocysteine + Ammonia + Pyruvate (R04941, EC 4.4.1.13). Catalysed by cysteine-S-conjugate beta-lyase: GCM10025863_07100.
- Selenohomocysteine <=> L-Selenomethionine. Selenohomocysteine + 5-Methyltetrahydropteroyltri-L-glutamate <=> L-Selenomethionine + Tetrahydropteroyltri-L-glutamate (R09365, EC 2.1.1.14). Catalysed by 5-methyltetrahydropteroyltriglutamate--homocysteine methyltransferase: GCM10025863_04010.
- L-Selenomethionine <=> Methaneselenol. L-Selenomethionine + H2O <=> Methaneselenol + Ammonia + 2-Oxobutanoate (R04770, EC 4.4.1.11). Catalysed by methionine-gamma-lyase: GCM10025863_11020.
- L-Selenomethionine <=> Selenomethionyl-tRNA(Met). ATP + L-Selenomethionine + tRNA(Met) <=> AMP + Diphosphate + Selenomethionyl-tRNA(Met) (R04773, EC 6.1.1.10). Catalysed by methionyl-tRNA synthetase: metG (GCM10025863_02960).
- L-Selenocysteine <=> L-Selenocystathionine. O-Succinyl-L-homoserine + L-Selenocysteine <=> L-Selenocystathionine + Succinate (R04946, EC 2.5.1.48). Catalysed by cystathionine gamma-synthase: metB_1, metB_2.
- trans-3-Chloroacrylic acid <=> trans-3-Chloroallyl aldehyde. trans-3-Chloroallyl aldehyde + H2O <=> trans-3-Chloroacrylic acid + 2 H+ (R05237, EC 1.2.1.3). Catalysed by aldehyde dehydrogenase (NAD+): GCM10025863_05710, GCM10025863_19370.
- cis-3-Chloroacrylic acid <=> cis-3-Chloroallyl aldehyde. cis-3-Chloroallyl aldehyde + H2O <=> cis-3-Chloroacrylic acid + 2 H+ (R05238, EC 1.2.1.3). Catalysed by aldehyde dehydrogenase (NAD+): GCM10025863_05710, GCM10025863_19370.
- Chloroacetic acid <=> Chloroacetaldehyde. Chloroacetaldehyde + NAD+ + H2O <=> Chloroacetic acid + NADH + H+ (R05286, EC 1.2.1.3). Catalysed by aldehyde dehydrogenase (NAD+): GCM10025863_05710, GCM10025863_19370.
- Adipate semialdehyde <=> Adipate. Adipate semialdehyde + NADP+ + H2O <=> Adipate + NADPH + H+ (R05099, EC 1.2.1.4). Catalysed by NADP-dependent aldehyde dehydrogenase: GCM10025863_16690.
- cis-2-Chloro-4-carboxymethylenebut-2-en-1,4-olide <=> 2-Chloromaleylacetate. cis-2-Chloro-4-carboxymethylenebut-2-en-1,4-olide + H2O <=> 2-Chloromaleylacetate (R05511, EC 3.1.1.45). Catalysed by carboxymethylenebutenolidase: GCM10025863_24070.
- L-Allothreonine <=> Glycine. L-Allothreonine <=> Glycine + Acetaldehyde (R06171, EC 4.1.2.48). Catalysed by threonine aldolase: GCM10025863_31630.
- 4'-Hydroxyacetophenone <=> 4-Hydroxyphenyl acetate. 4'-Hydroxyacetophenone + NADPH + H+ + Oxygen <=> 4-Hydroxyphenyl acetate + NADP+ + H2O (R06892, EC 1.14.13.84). Catalysed by 4-hydroxyacetophenone monooxygenase: GCM10025863_18850.
- (R)-Lipoate <=> Lipoyl-AMP. ATP + (R)-Lipoate <=> Diphosphate + Lipoyl-AMP (R07770, EC 6.3.1.20). Catalysed by lipoate---protein ligase: GCM10025863_30290.
- 4-Fluoromuconolactone <=> 2-Maleylacetate. 4-Fluoromuconolactone + H2O <=> 2-Maleylacetate + Hydrofluoric acid (R08121, EC 3.1.1.45). Catalysed by carboxymethylenebutenolidase: GCM10025863_24070.
- 1D-chiro-Inositol <=> 1-Keto-D-chiro-inositol. 1D-chiro-Inositol + NAD+ <=> 1-Keto-D-chiro-inositol + NADH + H+ (R09951, EC 1.1.1.369). Catalysed by myo-inositol 2-dehydrogenase / D-chiro-inositol 1-dehydrogenase: GCM10025863_29870.
- Linamarin <=> Acetone cyanohydrin. Linamarin + H2O <=> Acetone cyanohydrin + beta-D-Glucose (R10040, EC 3.2.1.21). Catalysed by beta-glucosidase: GCM10025863_16900, bglB, GCM10025863_26190, GCM10025863_27880.
- (S)-2-Aminobutanoate <=> 2-Oxobutanoate. (S)-2-Aminobutanoate + 2-Oxoglutarate <=> 2-Oxobutanoate + L-Glutamate (R10991, EC 2.6.1.42). Catalysed by branched-chain amino acid aminotransferase: ilvE.
- (R)-Lipoate <=> Enzyme N6-(lipoyl)lysine. ATP + (R)-Lipoate + [Lipoyl-carrier protein]-L-lysine <=> Protein N6-(lipoyl)lysine + AMP + Diphosphate (R11143, EC 6.3.1.20). Catalysed by lipoate---protein ligase: GCM10025863_30290.
- Isomaltose <=> D-Glucose. Isomaltose + H2O <=> alpha-D-Glucose + D-Glucose (R01718, EC 3.2.1.10). Catalysed by oligo-1,6-glucosidase: GCM10025863_01940.
- (R)-Lipoate <=> Lipoylprotein. ATP + (R)-Lipoate + Glycine cleavage system H <=> Lipoylprotein + AMP + Diphosphate (R12433, EC 6.3.1.20). Catalysed by lipoate---protein ligase: GCM10025863_30290.
- Dihydrolipoate <=> Dihydrolipoyl-AMP. ATP + Dihydrolipoate <=> Dihydrolipoyl-AMP + Diphosphate (R12434). Catalysed by lipoate---protein ligase: GCM10025863_30290.
- Daidzin <=> Daidzein. Daidzin + H2O <=> Daidzein + beta-D-Glucose (R13051, EC 3.2.1.21). Catalysed by beta-glucosidase: GCM10025863_16900, bglB, GCM10025863_26190, GCM10025863_27880.
- Acyl-[acyl-carrier protein] + Malonyl-[acyl-carrier protein] <=> 3-Oxoacyl-[acyl-carrier protein] + CO2 + Acyl-carrier protein (R02768, EC 2.3.1.179). Catalysed by 3-oxoacyl-[acyl-carrier-protein] synthase II: GCM10025863_07580.

Other genes on the map:
- atpB (GCM10025863_12650): ATP synthase subunit a [K02108]
- atpF (GCM10025863_12630): ATP synthase subunit b [K02109]
- GCM10025863_12640: ATP synthase subunit c [K02110]
- atpA (GCM10025863_12610): ATP synthase subunit alpha [K02111; EC 7.1.2.2, 7.2.2.1]
- atpD (GCM10025863_12580): ATP synthase subunit beta [K02112; EC 7.1.2.2, 7.2.2.1]
- atpH (GCM10025863_12620): ATP synthase subunit delta [K02113]
- GCM10025863_12570: hypothetical protein [K02114]
- GCM10025863_12590: hypothetical protein [K02115]
- ctaD1 (GCM10025863_05360): putative cytochrome c oxidase subunit 1-alpha [K02274; EC 7.1.1.9]
- GCM10025863_05350: cytochrome c oxidase subunit II [K02275; EC 7.1.1.9]
- ctaE (GCM10025863_05420): putative cytochrome c oxidase subunit 3 [K02276; EC 7.1.1.9]
- fucU (GCM10025863_29140): L-fucose mutarotase [K02431; EC 5.1.3.29]
- nagB (GCM10025863_16790): glucosamine-6-phosphate deaminase [K02564; EC 3.5.99.6]
- GCM10025863_05070: cell division protein FtsI [K03587; EC 3.4.16.4]
- GCM10025863_15640: dehydrogenase [K03885; EC 1.6.5.9]
- GCM10025863_05410: cystathionine beta-lyase [K03889; EC 7.1.1.8]
- GCM10025863_05400: ubiquinol-cytochrome c reductase [K03890; EC 7.1.1.8]
- GCM10025863_05390: menaquinol-cytochrome c reductase cytochrome b subunit [K03891; EC 7.1.1.8]
- GCM10025863_25030: cell division protein FtsI [K05364]
- GCM10025863_28750: hypothetical protein [K07258; EC 3.4.16.4]
- GCM10025863_22670: hypothetical protein [K07260; EC 3.4.17.14]
- ctaF (GCM10025863_05370): putative cytochrome c oxidase polypeptide 4 [K27109; EC 7.1.1.9]

The pathway described above: Metabolic pathways - Microbacterium suwonense
KEGG pathway msuw01100

Modules complete in this genome:
- Lysine biosynthesis, DAP dehydrogenase pathway, aspartate => lysine (M00526)
- Valine/isoleucine biosynthesis, pyruvate => valine / 2-oxobutanoate => isoleucine (M00019)
- Serine biosynthesis, glycerate-3P => serine (M00020)
- Cysteine biosynthesis, serine => cysteine (M00021)
- Ornithine biosynthesis, glutamate => ornithine (M00028)
- De novo purine biosynthesis, PRPP + glutamine => IMP (M00048)
- Adenine ribonucleotide biosynthesis, IMP => ADP,ATP (M00049)
- Guanine ribonucleotide biosynthesis, IMP => GDP,GTP (M00050)
- Pyrimidine ribonucleotide biosynthesis, UMP => UDP/UTP,CDP/CTP (M00052)
- Deoxyribonucleotide biosynthesis, ADP/GDP/CDP/UDP => dATP/dGTP/dCTP/dUTP (M00053)
- beta-Oxidation, acyl-CoA synthesis (M00086)
- Histidine degradation, histidine => N-formiminoglutamate => glutamate (M00045)
- Succinate dehydrogenase, prokaryotes (M00149)
- Citrate cycle, first carbon oxidation, oxaloacetate => 2-oxoglutarate (M00010)
- Citrate cycle, second carbon oxidation, 2-oxoglutarate => oxaloacetate (M00011)
- Glycolysis, core module involving three-carbon compounds (M00002)
- Gluconeogenesis, oxaloacetate => fructose-6P (M00003)
- Pentose phosphate pathway (Pentose phosphate cycle) (M00004)
- PRPP biosynthesis, ribose-5P => PRPP (M00005)
- Pentose phosphate pathway, oxidative phase, glucose-6P => ribulose-5P (M00006)
- Glycolysis (Embden-Meyerhof pathway), glucose => pyruvate (M00001)
- NAD biosynthesis, aspartate => quinolinate => NAD (M00115)
- Pantothenate biosynthesis, valine/L-aspartate => pantothenate (M00119)
- Pentose phosphate pathway, non-oxidative phase, fructose-6P => ribose-5P (M00007)
- Citrate cycle (TCA cycle, Krebs cycle) (M00009)
- Proline biosynthesis, glutamate => proline (M00015)
- Lysine biosynthesis, succinyl-DAP pathway, aspartate => lysine (M00016)
- Methionine biosynthesis, aspartate => homoserine => methionine (M00017)
- Coenzyme A biosynthesis, pantothenate => CoA (M00120)
- Cytochrome bc1 complex respiratory unit (M00151)
- Cytochrome c oxidase, prokaryotes (M00155)
- UDP-Glc biosynthesis, Glc => UDP-Glc (M00549)
- Glycine cleavage system (M00621)
- Galactose degradation, Leloir pathway, galactose => alpha-D-glucose-1P (M00632)
- UDP-Gal biosynthesis, Gal => UDP-Gal (M00554)
- Isoleucine biosynthesis, threonine => 2-oxobutanoate => isoleucine (M00570)
- F-type ATPase, prokaryotes and chloroplasts (M00157)
- Phosphate acetyltransferase-acetate kinase pathway, acetyl-CoA => acetate (M00579)
- Leucine biosynthesis, 2-oxoisovalerate => 2-oxoisocaproate (M00432)
- Pyruvate oxidation, pyruvate => acetyl-CoA (M00307)
- Arginine biosynthesis, ornithine => arginine (M00844)
- dTDP-L-Rha biosynthesis, Glc-1P => dTDP-L-Rha (M00793)
- Lipoic acid biosynthesis, plants and bacteria, octanoyl-ACP => dihydrolipoyl-E2/H (M00881)
- Pyrimidine deoxyribonucleotide biosynthesis, UDP => dTTP (M00938)
- Proline degradation, proline => glutamate (M00970)
- UDP-GlcNAc biosynthesis, prokaryotes, Fru-6P => UDP-GlcNAc (M00909)
- Pyridoxal phosphate biosynthesis, R5P + glyceraldehyde-3P + glutamine => pyridoxal-P (M00916)
- Thiamine salvage pathway, HMP/HET => TMP (M00899)
- UDP-MurNAc biosynthesis, Fru-6P => UDP-MurNAc (M00995)
- GDP-L-Fuc biosynthesis, GDP-Man => GDP-L-Fuc (M01016)
- Ornithine-ammonia cycle (M00978)
- UDP-Galf biosynthesis, UDP-Glc => UDP-Galf (M01004)
- Methylcitrate cycle (M00982)
- GDP-Man biosynthesis, Fru-6P => GDP-Man (M01000)
